HOT1A3_Union_gapfill_model_SEED_model (wosnat/HOT1A3-model): Citrate cycle (TCA cycle)
Organism: an organism or community that the file does not name
14 reactions and 20 genes.
The model file names no subsystems; reactions are grouped by the subsystem or pathway that their identifiers have in BiGG, VMH, KEGG or MetaCyc, so a group may be only a fragment of its pathway.

reaction | equation | compartment | EC | gene rule | PMID
(S)-malate:NAD+ oxidoreductase | NAD + L-Malate <-> NADH + Oxaloacetate + H+ | cytosol_0 | 1.1.1.299, 1.1.1.37 | ACZ81_RS17700 or ACZ81_RS16730 | -
acetyl CoA oxaloacetate C acetyltransferase thioester hydrolysing | H2O + Acetyl-CoA + Oxaloacetate -> CoA + H+ + Citrate | cytosol_0 | 2.3.3.1, 2.3.3.16, 2.3.3.3 | ACZ81_RS15295 or ACZ81_RS09770 or ACZ81_RS04565 | -
citrate hydro lyase cis aconitate forming | Citrate <-> H2O + cis-Aconitate | cytosol_0 | 4.2.1.3, 4.2.1.4 | ACZ81_RS03425 or ACZ81_RS01640 or ACZ81_RS03455 | -
isocitrate hydro lyase cis aconitate forming | Isocitrate <-> H2O + cis-Aconitate | cytosol_0 | 4.2.1.3 | ACZ81_RS01640 or ACZ81_RS03425 or ACZ81_RS03455 | -
isocitrate hydro lyase cis aconitate forming | D-threo-Isocitric acid <-> H2O + cis-Aconitate | cytosol_0 | 4.2.1.3 | ACZ81_RS01640 or ACZ81_RS03425 or ACZ81_RS03455 | -
Succinate:CoA ligase (ADP-forming) | ATP + CoA + Succinate <-> ADP + Phosphate + Succinyl-CoA | cytosol_0 | 6.2.1.5 | ACZ81_RS09805 or ACZ81_RS09810 | -
succinyl-CoA:enzyme N6-(dihydrolipoyl)lysine S-succinyltransferase | Succinyl-CoA + Dihydrolipoamide <-> CoA + S-Succinyldihydrolipoamide | cytosol_0 | 2.3.1.61 | ACZ81_RS09800 | -
3-Carboxy-1-hydroxypropyl-ThPP:lipoamde | Lipoamide + 3-Carboxy-1-hydroxypropyl-ThPP <-> TPP + S-Succinyldihydrolipoamide | cytosol_0 | 1.2.4.2 | ACZ81_RS09795 | -
2-Oxoglutarate:Thiamin diphosphate 2-oxidoreductase(decarboxylating | 2-Oxoglutarate + TPP + H+ -> CO2 + 3-Carboxy-1-hydroxypropyl-ThPP | cytosol_0 | 1.2.4.2 | ACZ81_RS09795 | -
Isocitrate:NAD+ oxidoreductase (decarboxylating) | NAD + Isocitrate -> NADH + CO2 + 2-Oxoglutarate | cytosol_0 | 1.1.1.286, 1.1.1.41 | ACZ81_RS04740 | -
S malate hydro lyase fumarate forming | L-Malate <-> H2O + Fumarate | cytosol_0 | 4.2.1.2 | ACZ81_RS10130 or ACZ81_RS15485 | -
Succinate:ubiquinone oxidoreductase | Succinate + Q <-> Fumarate + QH2 | cytosol_0 | 1.3.5.1 | ACZ81_RS09775 or ACZ81_RS09785 or ACZ81_RS09780 or ACZ81_RS09790 | -
Isocitrate:NADP+ oxidoreductase (decarboxylating) | NADP + Isocitrate <-> NADPH + H+ + Oxalosuccinate | cytosol_0 | 1.1.1.42 | ACZ81_RS09200 or ACZ81_RS04740 | -
oxalosuccinate carboxy lyase 2 oxoglutarate forming | H+ + Oxalosuccinate -> CO2 + 2-Oxoglutarate | cytosol_0 | 1.1.1.42, 4.1.1.- | ACZ81_RS09200 or ACZ81_RS04740 | -